One subsystem of Pseudomonas_SEED_model (YongNie-PKU/GSMM-models), a genome-scale metabolic model of an organism or community that the file does not name: 30 reactions and 18 genes.
The model file names no subsystems; reactions are grouped by the subsystem or pathway that their identifiers have in BiGG, VMH, KEGG or MetaCyc, so a group may be only a fragment of its pathway.

- NADH + 2 H+ + (2E)-Dodecenoyl-[acp] → NAD + Dodecanoyl-ACP in the cytosol_0. Dodecanoyl acyl carrier protein malonyl CoA C acyltransferasedecarboxylating oxoacyl and enoyl reducing (EC 1.3.1.9, 2.3.1.86), encoded by QKJ35804.1.
- Dodecanoyl-ACP + Malonyl-acyl-carrierprotein- → CO2 + 3-oxotetradecanoyl-acp + ACP in the cytosol_0. dodecanoyl acyl carrier protein malonyl acyl carrier protein C acyltransferase decarboxylating (EC 2.3.1.179, 2.3.1.180, 2.3.1.41), encoded by ((QKJ35555.1 or QKJ35006.1) and QKJ37030.1) or QKJ34939.1.
- NADP + HMA ⇌ NADPH + 3-oxotetradecanoyl-acp in the cytosol_0. 3R 3 Hydroxytetradecanoyl acyl carrier protein NADP plus oxidoreductase (EC 1.1.1.100, 2.3.1.85, 2.3.1.86), encoded by QKJ35593.1.
- CoA + H+ + hexadecanoyl-acp ⇌ Palmitoyl-CoA + ACP in the cytosol_0. Acyl carrier protein acetyltransferase, encoded by QKJ35003.1 or QKJ33871.1.
- H+ + Malonyl-CoA + ACP ⇌ CoA + Malonyl-acyl-carrierprotein- in the cytosol_0. Malonyl CoA acyl carrier protein S malonyltransferase (EC 2.3.1.39, 2.3.1.85, 2.3.1.86), encoded by QKJ33871.1 or QKJ35003.1.
- Butyryl-ACP + Malonyl-acyl-carrierprotein- → CO2 + 3-Oxohexanoyl-[acp] + ACP in the cytosol_0. butyryl acyl carrier protein malonyl acyl carrier protein C acyltransferase decarboxylating (EC 2.3.1.179, 2.3.1.180, 2.3.1.41), encoded by (QKJ37030.1 and (QKJ35006.1 or QKJ35555.1)) or QKJ34939.1.
- NADP + D-3-Hydroxyhexanoyl-[acp] ⇌ NADPH + 3-Oxohexanoyl-[acp] in the cytosol_0. (3R)-3-Hydroxyhexanoyl-[acyl-carrier-protein]:NADP+ oxidoreductase (EC 1.1.1.100, 2.3.1.85, 2.3.1.86), encoded by QKJ35593.1.
- H2O + Octanoyl-ACP ⇌ H+ + octanoate + ACP in the cytosol_0. fatty-acyl-ACP hydrolase (EC 3.1.2.-, 3.1.2.14), encoded by QKJ37510.1.
- Acetyl-CoA + ACP ⇌ CoA + Acetyl-ACP in the cytosol_0. acetyl-CoA:[acyl-carrier-protein] S-acetyltransferase (EC 2.3.1.179, 2.3.1.180, 2.3.1.38), encoded by QKJ37030.1 and (QKJ35555.1 or QKJ35006.1).
- Malonyl-acyl-carrierprotein- + Acetyl-ACP → CO2 + Acetoacetyl-ACP + ACP in the cytosol_0. Acyl acyl carrier protein malonyl acyl carrier protein C acyltransferase decarboxylating (EC 2.3.1.179, 2.3.1.180, 2.3.1.41), encoded by ((QKJ35006.1 or QKJ35555.1) and QKJ37030.1) or QKJ34939.1.
- NADP + (R)-3-Hydroxybutanoyl-[acyl-carrier protein] ⇌ NADPH + Acetoacetyl-ACP in the cytosol_0. (3R)-3-Hydroxybutanoyl-[acyl-carrier protein]:NADP+ oxidoreductase (EC 1.1.1.100, 2.3.1.85, 2.3.1.86), encoded by QKJ35593.1.
- H2O + Decanoyl-ACP ⇌ H+ + Decanoate + ACP in the cytosol_0. fatty-acyl-ACP hydrolase (EC 3.1.2.-, 3.1.2.14), encoded by QKJ37510.1.
- H+ + Hexanoyl-ACP + Malonyl-acyl-carrierprotein- → CO2 + 3-oxooctanoyl-acp + ACP in the cytosol_0. hexanoyl acyl carrier protein malonyl acyl carrier protein C acyltransferase decarboxylating (EC 2.3.1.179, 2.3.1.180, 2.3.1.41), encoded by (QKJ37030.1 and (QKJ35555.1 or QKJ35006.1)) or QKJ34939.1.
- NADP + (R)-3-Hydroxyoctanoyl-[acyl-carrier protein] ⇌ NADPH + H+ + 3-oxooctanoyl-acp in the cytosol_0. (3R)-3-Hydroxyoctanoyl-[acyl-carrier-protein]:NADP+ oxidoreductase (EC 1.1.1.100, 2.3.1.85, 2.3.1.86), encoded by QKJ35593.1.
- Decanoyl-ACP + Malonyl-acyl-carrierprotein- → CO2 + 3-oxododecanoyl-acp + ACP in the cytosol_0. Decanoyl acyl carrier protein malonyl acyl carrier protein C acyltransferase decarboxylating (EC 2.3.1.179, 2.3.1.180, 2.3.1.41), encoded by ((QKJ35006.1 or QKJ35555.1) and QKJ37030.1) or QKJ34939.1.
- NADP + D-3-Hydroxydodecanoyl-[acp] ⇌ NADPH + 3-oxododecanoyl-acp in the cytosol_0. (3R)-3-Hydroxydodecanoyl-[acyl-carrier-protein]:NADP+ oxidoreductase (EC 1.1.1.100, 2.3.1.85, 2.3.1.86), encoded by QKJ35593.1.
- Myristoyl-ACP + Malonyl-acyl-carrierprotein- → CO2 + 3-oxohexadecanoyl-acp + ACP in the cytosol_0. Tetradecanoyl acyl carrier protein malonyl acyl carrier protein C acyltransferase decarboxylating (EC 2.3.1.179, 2.3.1.180, 2.3.1.41), encoded by ((QKJ35006.1 or QKJ35555.1) and QKJ37030.1) or QKJ34939.1.
- NADP + R-3-hydroxypalmitoyl-acyl-carrierprotein- ⇌ NADPH + 3-oxohexadecanoyl-acp in the cytosol_0. (3R)-3-Hydroxypalmitoyl-[acyl-carrier-protein]:NADP+ oxidoreductase (EC 1.1.1.100, 2.3.1.85, 2.3.1.86), encoded by QKJ35593.1.
- Octanoyl-ACP + Malonyl-acyl-carrierprotein- → CO2 + 3-oxodecanoyl-acp + ACP in the cytosol_0. Octanoyl acyl carrier protein malonyl acyl carrier protein C acyltransferase decarboxylating (EC 2.3.1.179, 2.3.1.180, 2.3.1.41), encoded by ((QKJ35555.1 or QKJ35006.1) and QKJ37030.1) or QKJ34939.1.
- NADP + (R)-3-Hydroxydecanoyl-[acyl-carrier protein] ⇌ NADPH + H+ + 3-oxodecanoyl-acp in the cytosol_0. (3R)-3-Hydroxydecanoyl-[acyl-carrier-protein]:NADP+ oxidoreductase (EC 1.1.1.100, 2.3.1.85, 2.3.1.86), encoded by QKJ35593.1.
- NADH + 2 H+ + (2E)-Decenoyl-[acp] → NAD + Decanoyl-ACP in the cytosol_0. Decanoyl acyl carrier protein malonyl CoA C acyltransferasedecarboxylating oxoacyl and enoyl reducing (EC 1.3.1.9, 2.3.1.86), encoded by QKJ35804.1.
- 3-Hydroxystearoyl-[acp] ⇌ H2O + (2E)-Octadecenoyl-[acp] in the cytosol_0. 3hydroxyacyl-acp dehydratase (c18:0) (EC 4.2.1.-), encoded by QKJ36155.1.
- NADH + H+ + (2E)-Octadecenoyl-[acp] ⇌ NAD + Stearoyl-[acyl-carrier protein] in the cytosol_0. rxn07579 (EC 1.3.1.-, 1.3.1.9), encoded by QKJ35804.1.
- NADH + 2 H+ + But-2-enoyl-[acyl-carrier protein] → NAD + Butyryl-ACP in the cytosol_0. Butyryl acyl carrier protein malonyl CoA C acyltransferasedecarboxylating oxoacyl and enoyl reducing (EC 1.3.1.9, 2.3.1.86), encoded by QKJ35804.1.
- NADH + H+ + (2E)-Octenoyl-[acp] → NAD + Octanoyl-ACP in the cytosol_0. Octanoyl acyl carrier protein malonyl CoA C acyltransferasedecarboxylating oxoacyl and enoyl reducing (EC 1.3.1.9, 2.3.1.86), encoded by QKJ35804.1.
- ATP + CoA + Palmitate → PPi + AMP + H+ + Palmitoyl-CoA in the cytosol_0. Palmitate:CoA ligase (AMP-forming) (EC 6.2.1.3), encoded by (QKJ35701.1 or QKJ37356.1 or QKJ34627.1 or QKJ37355.1 or QKJ36222.1 or QKJ35456.1) or QKJ35306.1.
- ATP + Acetyl-CoA + H2CO3 ⇌ ADP + Phosphate + H+ + Malonyl-CoA in the cytosol_0. Acetyl-CoA:carbon-dioxide ligase (ADP-forming) (EC 6.4.1.2), encoded by QKJ34104.1.
- NADH + H+ + (2E)-Hexadecenoyl-[acp] → NAD + hexadecanoyl-acp in the cytosol_0. Hexadecanoyl acyl carrier protein malonyl CoA C acyltransferasedecarboxylating oxoacyl and enoyl reducing (EC 1.3.1.9, 2.3.1.86), encoded by QKJ35804.1.
- NADH + 2 H+ + (2E)-Tetradecenoyl-[acp] → NAD + Myristoyl-ACP in the cytosol_0. Tetradecanoyl acyl carrier protein malonyl CoA C acyltransferasedecarboxylating oxoacyl and enoyl reducing (EC 1.3.1.9, 2.3.1.86), encoded by QKJ35804.1.
- NADH + H+ + (2E)-Hexenoyl-[acp] → NAD + Hexanoyl-ACP in the cytosol_0. Hexanoyl acyl carrier protein malonyl CoA C acyltransferasedecarboxylating oxoacyl and enoyl reducing (EC 1.3.1.9, 2.3.1.86), encoded by QKJ35804.1.

Genes: QKJ37030.1, QKJ35006.1, QKJ35555.1, QKJ34939.1, QKJ35804.1, QKJ35003.1, QKJ33871.1, QKJ35593.1, QKJ36155.1, QKJ37510.1, QKJ35701.1, QKJ37356.1, QKJ34627.1, QKJ37355.1, QKJ36222.1, QKJ35456.1, QKJ35306.1, QKJ34104.1

Subsystem: Fatty acid biosynthesis